One subsystem of universal_model (complicatedZ/CGP), a genome-scale metabolic model of an organism or community that the file does not name: 3 reactions and 1 gene.

- 2-Oxoglutarate + O2 + Deoxyamidinoproclavaminate ⇌ Carbon dioxide + Succinate + Amidinoproclavaminate in the cytosol. Deoxyamidinoproclavaminate,2-oxoglutarate:oxygen oxidoreductase, encoded by WP_050563262.1.
- 2-Oxoglutarate + O2 + Dihydroclavaminate ⇌ Carbon dioxide + Water + Succinate + Clavaminate in the cytosol. dihydroclavaminate,2-oxoglutarate:oxygen oxidoreductase (desaturating), encoded by WP_050563262.1.
- 2-Oxoglutarate + O2 + Proclavaminate ⇌ Carbon dioxide + Water + Succinate + Dihydroclavaminate in the cytosol. proclavaminate,2-oxoglutarate:oxygen oxidoreductase (cyclyzing), encoded by WP_050563262.1.

Subsystem: Clavulanic acid biosynthesis